One subsystem of Path2Models BMID000000140831, a genome-scale metabolic model of Gardnerella vaginalis (strain 409-05): 7 reactions and 9 genes.
The model assigns no subsystems; reactions are grouped by the KEGG pathway of their KEGG reaction, so a group may be only a fragment of its pathway. Arrows are two-way because the pipeline did not curate directions.

1. alpha-D-Glucose 1-phosphate 1,6-phosphomutase, EC 5.4.2.10, 5.4.2.2, 5.4.2.5, 5.4.2.6, 5.4.2.8
   alpha-D-glucose 6-phosphate(2-) <-> alpha-D-glucose 1-phosphate(2-)  (intracellular)
   Genes: HMPREF0424_0298 or MetaCyc_GJPT_302_MONOMER

2. UTP:alpha-D-glucose-1-phosphate uridylyltransferase, EC 2.7.7.9
   H(+) + diphosphate(3-) + UDP-D-glucose(2-) <-> H(+) + UTP (3-) + alpha-D-glucose 1-phosphate(2-)  (intracellular)
   Genes: HMPREF0424_0790 or MetaCyc_GJPT_789_MONOMER

3. UDP-glucose 4-epimerase, EC 5.1.3.2
   UDP-D-glucose(2-) <-> UDP-alpha-D-galactose  (intracellular)
   Genes: HMPREF0424_1119 or MetaCyc_GJPT_1114_MONOMER

4. UDP-D-galactopyranose furanomutase, EC 5.4.99.9
   UDP-alpha-D-galactose <-> UDP-alpha-D-galactofuranose  (intracellular)
   Genes: MetaCyc_GJPT_1173_MONOMER

5. sucrose glucohydrolase, EC 3.2.1.10, 3.2.1.20, 3.2.1.26, 3.2.1.48
   sucrose + H2O <-> beta-D-fructofuranose + D-glucopyranose  (intracellular)
   Genes: HMPREF0424_1332

6. ATP:alpha-D-glucose 6-phosphotransferase, EC 2.7.1.1, 2.7.1.2
   H(+) + alpha-D-glucose 6-phosphate(2-) + ADP <-> ATP + alpha-D-glucose  (intracellular)
   Genes: HMPREF0424_0820

7. alpha-D-Glucose 6-phosphate phosphohydrolase, EC 3.1.3.9
   H2O + alpha-D-glucose 6-phosphate(2-) <-> phosphate + alpha-D-glucose  (intracellular)
   Genes: HMPREF0424_0820

Subsystem: Galactose metabolism